One subsystem of Path2Models BMID000000141871, a genome-scale metabolic model of Xenorhabdus bovienii (strain SS-2004): 26 reactions and 45 genes.
The model assigns no subsystems; reactions are grouped by the KEGG pathway of their KEGG reaction, so a group may be only a fragment of its pathway. Arrows are two-way because the pipeline did not curate directions.

1. D-fructose-1,6-bisphosphate D-glyceraldehyde-3-phosphate-lyase (glycerone-phosphate-forming), EC 4.1.2.13
   D-fructofuranose 1,6-bisphosphate(4-) ⇌ D-glyceraldehyde 3-phosphate + glycerone phosphate  (intracellular)
   Genes: XBJ1_3083 or MetaCyc_GHLH_3065_MONOMER
   KEGG R01068, R01070

2. ATP:glycerone phosphotransferase, EC 2.7.1.29
   H(+) + ADP + glycerone phosphate ⇌ ATP + glycerone  (intracellular)
   KEGG R01011

3. ATP:D-fructose-6-phosphate 1-phosphotransferase, EC 2.7.1.11
   H(+) + D-fructofuranose 1,6-bisphosphate(4-) + ADP ⇌ ATP + beta-D-fructofuranose 6-phosphate(2-)  (intracellular)
   Genes: XBJ1_4302 or XBJ1_0346 or MetaCyc_GHLH_4305_MONOMER
   KEGG R00756, R04779

4. D-Fructose-1,6-bisphosphate 1-phosphohydrolase, EC 3.1.3.11
   H2O + D-fructofuranose 1,6-bisphosphate(4-) ⇌ beta-D-fructofuranose 6-phosphate(2-) + phosphate  (intracellular)
   Genes: XBJ1_0346 or XBJ1_4302 or MetaCyc_GHLH_344_MONOMER
   KEGG R00762, R04780

5. (S)-malate:NAD+ oxidoreductase, EC 1.1.1.299, 1.1.1.37, 1.1.1.38
   H(+) + NADH(2-) + oxaloacetate ⇌ NAD(+) + (S)-malate  (intracellular)
   Genes: XBJ1_0349 or MetaCyc_GHLH_347_MONOMER
   KEGG R00342

6. (S)-Malate:CoA ligase (ADP-forming), EC 6.2.1.9
   CoA + ATP + (S)-malate ⇌ (S)-malyl-CoA + ADP + phosphate  (intracellular)
   Genes: MetaCyc_GHLH_1054_MONOMER
   KEGG R01256

7. (3S)-3-carboxy-3-hydroxypropanoyl-CoA glyoxylate-lyase (acetyl-CoA-forming), EC 4.1.3.24
   acetyl-CoA(4-) + glyoxylate ⇌ (S)-malyl-CoA  (intracellular)
   KEGG R00473

8. 3-Phospho-D-glycerate:NAD+ 2-oxidoreductase, EC 1.1.1.95
   H(+) + NADH(2-) + 3-phospho-hydroxypyruvate ⇌ 3-phospho-D-glycerate + NAD(+)  (intracellular)
   Genes: XBJ1_3444 or MetaCyc_GHLH_3440_MONOMER
   KEGG R01513

9. 2-Phospho-D-glycerate 2,3-phosphomutase, EC 5.4.2.1, 5.4.2.4
   3-phospho-D-glycerate ⇌ 2-phospho-D-glycerate  (intracellular)
   Genes: XBJ1_1038 or XBJ1_3521 or MetaCyc_GHLH_1037_MONOMER or MetaCyc_GHLH_3517_MONOMER
   KEGG R01518

10. 2-phospho-D-glycerate hydro-lyase (phosphoenolpyruvate-forming), EC 4.2.1.11
   H2O + phosphoenolpyruvate ⇌ 2-phospho-D-glycerate  (intracellular)
   Genes: XBJ1_3651 or MetaCyc_GHLH_3649_MONOMER
   KEGG R00658

11. ATP:(R)-glycerate 2-phosphotransferase, EC 2.7.1.165, 2.7.1.31
   H(+) + 2-phospho-D-glycerate + ADP ⇌ D-glycerate + ATP  (intracellular)
   Genes: MetaCyc_GHLH_552_MONOMER
   KEGG R08572

12. D-Glycerate:NAD+ 2-oxidoreductase, EC 1.1.1.26, 1.1.1.29, 1.1.1.79, 1.1.1.81
   H(+) + NADH(2-) + 3-hydroxypyruvate ⇌ D-glycerate + NAD(+)  (intracellular)
   Genes: XBJ1_2213
   KEGG R01388

13. S-(hydroxymethyl)glutathione dehydrogenase, EC 1.-.-.-, 1.1.1.284
   H(+) + NADH(2-) + S-formylglutathionate(1-) ⇌ S-(hydroxymethyl)glutathione(1-) + NAD(+)  (intracellular)
   Genes: XBJ1_3896
   KEGG R06983

14. S-(hydroxymethyl)glutathione synthase, EC 4.4.1.22
   formaldehyde + glutathione ⇌ S-(hydroxymethyl)glutathione(1-)  (intracellular)
   KEGG R06982

15. 3-Phosphoserine:2-oxoglutarate aminotransferase, EC 2.6.1.52
   2-oxoglutarate + O-phospho-L-serine ⇌ 3-phospho-hydroxypyruvate + L-glutamate  (intracellular)
   Genes: XBJ1_0817 or MetaCyc_GHLH_817_MONOMER
   KEGG R04173

16. O-phospho-L-serine phosphohydrolase, EC 3.1.3.2, 3.1.3.26, 3.1.3.3, 3.1.3.8
   H2O + O-phospho-L-serine ⇌ L-serine + phosphate  (intracellular)
   Genes: XBJ1_3529 or MetaCyc_GHLH_3525_MONOMER
   KEGG R00582

17. 5,10-Methylenetetrahydrofolate:glycine hydroxymethyltransferase, EC 2.1.2.1
   (6R)-5,10-methylenetetrahydrofolate + H2O + glycine ⇌ L-serine + (6S)-5,6,7,8-tetrahydrofolate  (intracellular)
   Genes: XBJ1_3033 or XBJ1_3436 or MetaCyc_GHLH_3015_MONOMER
   KEGG R00945

18. 5,10-methylenetetrahydromethanopterin:glycine hydroxymethyltransferase, EC 2.1.2.-, 2.1.2.1
   H2O + glycine + 5,10-methylenetetrahydromethanopterin(3-) ⇌ L-serine + 5,6,7,8-tetrahydromethanopterin(3-)  (intracellular)
   Genes: XBJ1_3033
   KEGG R09099

19. L-Serine:glyoxylate aminotransferase, EC 2.6.1.45
   L-serine + glyoxylate ⇌ glycine + 3-hydroxypyruvate  (intracellular)
   Genes: XBJ1_3033
   KEGG R00588

20. acetyl-CoA:phosphate acetyltransferase, EC 2.3.1.8
   CoA + acetyl phosphate(2-) ⇌ acetyl-CoA(4-) + phosphate  (intracellular)
   Genes: XBJ1_2935 or MetaCyc_GHLH_2577_MONOMER or MetaCyc_GHLH_2919_MONOMER
   KEGG R00230

21. Acetate:CoA ligase (AMP-forming), EC 6.2.1.1
   diphosphate(3-) + AMP + acetyl-CoA(4-) ⇌ CoA + acetate + ATP  (intracellular)
   Genes: XBJ1_0050 or MetaCyc_GHLH_51_MONOMER
   KEGG R00235

22. ATP:acetate phosphotransferase, EC 2.7.2.1, 2.7.2.15
   acetyl phosphate(2-) + ADP ⇌ acetate + ATP  (intracellular)
   Genes: XBJ1_2934 or MetaCyc_GHLH_2918_MONOMER
   KEGG R00315

23. pyruvate:ferredoxin 2-oxidoreductase (CoA-acetylating), EC 1.2.7.-, 1.2.7.1
   H(+) + CO(2) + reduced ferredoxin + acetyl-CoA(4-) ⇌ CoA + oxidized ferredoxin + pyruvate  (intracellular)
   Genes: XBJ1_0821 or XBJ1_3453 or XBJ1_3454 or XBJ1_3455
   KEGG R01196

24. ATP:pyruvate,water phosphotransferase, EC 2.7.9.2
   H2O + pyruvate + ATP ⇌ 2 H(+) + AMP + phosphoenolpyruvate + phosphate  (intracellular)
   Genes: XBJ1_2510 or XBJ1_2231 or XBJ1_2503 or MetaCyc_GHLH_2497_MONOMER
   KEGG R00199

25. phosphate:oxaloacetate carboxy-lyase (adding phosphate;phosphoenolpyruvate-forming), EC 4.1.1.31
   H(+) + oxaloacetate + phosphate ⇌ CO(2) + H2O + phosphoenolpyruvate  (intracellular)
   Genes: XBJ1_4275 or XBJ1_0071
   KEGG R00345

26. S-Formylglutathione hydrolase, EC 3.1.2.12
   H2O + S-formylglutathionate(1-) ⇌ H(+) + formate + glutathione  (intracellular)
   Genes: XBJ1_3897
   KEGG R00527

Genes: XBJ1_3083, MetaCyc_GHLH_3065_MONOMER, XBJ1_3651, MetaCyc_GHLH_3649_MONOMER, XBJ1_1038, XBJ1_3521, MetaCyc_GHLH_1037_MONOMER, MetaCyc_GHLH_3517_MONOMER, XBJ1_4302, XBJ1_0346, MetaCyc_GHLH_4305_MONOMER, MetaCyc_GHLH_344_MONOMER, XBJ1_0050, MetaCyc_GHLH_51_MONOMER, XBJ1_0349, MetaCyc_GHLH_347_MONOMER, XBJ1_3444, MetaCyc_GHLH_3440_MONOMER, XBJ1_0817, MetaCyc_GHLH_817_MONOMER, XBJ1_3529, MetaCyc_GHLH_3525_MONOMER, XBJ1_3033, XBJ1_3436, MetaCyc_GHLH_3015_MONOMER, XBJ1_2213, XBJ1_2935, MetaCyc_GHLH_2577_MONOMER, MetaCyc_GHLH_2919_MONOMER, XBJ1_2934, MetaCyc_GHLH_2918_MONOMER, XBJ1_4275, XBJ1_0071, XBJ1_2510, XBJ1_2231, XBJ1_2503, MetaCyc_GHLH_2497_MONOMER, XBJ1_3897, XBJ1_3896, XBJ1_0821, XBJ1_3453, XBJ1_3454, XBJ1_3455, MetaCyc_GHLH_1054_MONOMER, MetaCyc_GHLH_552_MONOMER

Subsystem: Methane metabolism